Path2Models BMID000000141697: Amino sugar and nucleotide sugar metabolism
Organism: Blattabacterium sp. (Mastotermes darwiniensis) str. MADAR
6 reactions and 4 genes.
The model assigns no subsystems; reactions are grouped by the KEGG pathway of their KEGG reaction, so a group may be only a fragment of its pathway. Arrows are two-way because the pipeline did not curate directions.

reaction | equation | compartment | EC | gene rule | PMID
MNXR4351_i: D-mannose 6-phosphate 1,6-phosphomutase | alpha-D-mannose 1-phosphate(2-) ⇌ D-mannopyranose 6-phosphate(2-) | intracellular | 5.4.2.8 | MADAR_455 | -
MNXR55980_i: Phosphoenolpyruvate:UDP-N-acetyl-D-glucosamine 1-carboxyvinyl-transferase | UDP-N-acetyl-alpha-D-glucosamine(2-) + phosphoenolpyruvate ⇌ UDP-N-acetyl-3-O-(1-carboxylatovinyl)-alpha-D-glucosamine + phosphate | intracellular | 2.5.1.7 | MADAR_476 | -
MNXR56251_i: UDP-N-acetylmuramate:NADP+ oxidoreductase | H(+) + NADH(2-) + UDP-N-acetyl-3-O-(1-carboxylatovinyl)-alpha-D-glucosamine ⇌ UDP-N-acetyl-alpha-D-muramate + NAD(+) | intracellular | 1.1.1.158 | MADAR_107 | -
MNXR55988_i: UDP-N-acetylmuramate:NADP+ oxidoreductase | H(+) + UDP-N-acetyl-3-O-(1-carboxylatovinyl)-alpha-D-glucosamine + NADPH ⇌ NADP(+) + UDP-N-acetyl-alpha-D-muramate | intracellular | 1.1.1.158 | MADAR_107 | -
MNXR37162_i: L-glutamine:D-fructose-6-phosphate isomerase (deaminating) | L-glutamine zwitterion + beta-D-fructofuranose 6-phosphate(2-) ⇌ 2-ammonio-2-deoxy-D-glucopyranose 6-phosphate(1-) + L-glutamate | intracellular | 2.6.1.16 | MADAR_327 | -
MNXR37125_i: D-glucosamine-6-phosphate aminohydrolase (ketol isomerizing) | H2O + 2-ammonio-2-deoxy-D-glucopyranose 6-phosphate(1-) ⇌ NH4(+) + beta-D-fructofuranose 6-phosphate(2-) | intracellular | 3.5.99.6 | MADAR_327 | -